AGORA2 Acinetobacter lwoffii ERR2221242: genome-scale metabolic model of Acinetobacter lwoffii ERR2221242 (version 2.01)
AGORA2 reconstructs the metabolism of human-associated microbes: drafts from KBase/ModelSEED refined with the DEMETER pipeline (Heinken et al. 2023, PMID 36658342).

The model has 1350 reactions, 1196 metabolites and 604 genes. Metabolites by compartment: cytosol 952, extracellular space 122, periplasm 122.

Subsystems (reactions, genes):
- Transport, periplasmatic: 251, 0
- Glycerophospholipid metabolism: 178, 20
- Fatty acid synthesis: 131, 27
- Exchange/demand reaction: 129, 106
- Nucleotide interconversion: 44, 27
- Valine, leucine, and isoleucine metabolism: 34, 42
- Lipopolysaccharide biosynthesis: 30, 11
- Glycolysis/gluconeogenesis: 25, 26
- Phenylalanine metabolism: 23, 20
- Ubiquinone and other terpenoid-quinone biosynthesis: 22, 6
- Folate metabolism: 22, 18
- Cell wall biosynthesis: 22, 18
- Citric acid cycle: 21, 16
- Reactions with no subsystem: 20, 7
- Peptide metabolism: 18, 4
- Glycine, serine, alanine, and threonine metabolism: 18, 21
- Arginine and proline metabolism: 17, 13
- Methionine and cysteine metabolism: 17, 15
- Pyruvate metabolism: 16, 21
- NAD metabolism: 16, 13
- Histidine metabolism: 15, 14
- Terpenoid backbone biosynthesis: 14, 8
- Vitamin B2 metabolism: 13, 11
- Purine synthesis: 12, 11
- Vitamin B12 metabolism: 11, 2
- Butanoate metabolism: 10, 15
- Vitamin B6 metabolism: 10, 7
- Glutamate metabolism: 10, 12
- CoA synthesis: 10, 7
- Thiamine metabolism: 10, 8
- Lysine metabolism: 10, 6
- Pentose phosphate pathway: 10, 7
- Glyoxylate and dicarboxylate metabolism: 10, 11
- Tryptophan metabolism: 9, 14
- Alanine and aspartate metabolism: 9, 12
- Pyrimidine synthesis: 9, 18
- Heme synthesis: 9, 8
- Propanoate metabolism: 8, 13
- Fatty acid oxidation: 8, 9
- Sulfur metabolism: 7, 7
- Pyrimidine catabolism: 7, 4
- Urea cycle: 6, 4
- Purine catabolism: 5, 7
- Biotin metabolism: 5, 7
- Glutathione metabolism: 5, 8
- Nitrogen metabolism: 5, 2
- Aminosugar metabolism: 5, 7
- Tyrosine metabolism: 5, 7
- Unassigned: 5, 4
- Ascorbate and aldarate metabolism: 4, 2
- Beta-alanine metabolism: 4, 5
- Nucleotide salvage pathway: 4, 3
- Tetrahydrobiopterin metabolism: 3, 2
- Cholesterol metabolism: 3, 2
- Inositol phosphate metabolism: 3, 1
- ROS detoxification: 3, 12
- Pentose and glucuronate interconversions: 2, 2
- Fructose and mannose metabolism: 2, 2
- Nucleotide sugar metabolism: 2, 1
- Galactose metabolism: 2, 4
- tRNA Charging: 2, 2
- Others: 2, 4
- Starch and sucrose metabolism: 2, 2
- Carbon fixation pathways in prokaryotes: 1, 5
- Aminobenzoate degradation: 1, 1
- Benzoate degradation: 1, 1
- Miscellaneous: 1, 2
- Oxidative phosphorylation: 1, 1
- Drug metabolism: 1, 0